iCN718 strain model 470.1574: Fructose and mannose metabolism
Organism: Acinetobacter baumannii strain 470.1574
6 reactions and 15 genes.

- ATP C10H12N5O13P3 + D-Fructose 1-phosphate → ADP C10H12N5O10P2 + D-Fructose 1,6-bisphosphate + H+ in the cytosol. Fructose-1-phosphate kinase (EC 2.7.1.56), encoded by ABAYE1613.
- D-Fructose 1-phosphate → Dihydroxyacetone phosphate + D-Glyceraldehyde in the cytosol. D Fructose 1 phosphate D glyceraldehyde 3 phosphate lyase (EC 4.1.2.13), encoded by ABAYE2088.
- L-Fuculose 1-phosphate ⇌ Dihydroxyacetone phosphate + L-Lactaldehyde in the cytosol. L-fuculose 1-phosphate aldolase (EC 4.1.2.17), encoded by ABAYE3670.
- D-Mannose 1-phosphate ⇌ D-Mannose 6-phosphate in the cytosol. Phosphomannomutase (EC 5.4.2.8), encoded by ABAYE2928 or ABAYE3800.
- D-Mannose 6-phosphate ⇌ D-Fructose 6-phosphate in the cytosol. Mannose-6-phosphate isomerase (EC 5.3.1.8), no gene assigned.
- NADP+ + D-Sorbitol 6-phosphate ⇌ H+ + NADPH + Sorbose 1-phosphate in the cytosol. L-sorbosone dehydrogenase, encoded by ABAYE0043 or ABAYE0109 or ABAYE0479 or ABAYE1356 or ABAYE2589 or ABAYE2607 or ABAYE2613 or ABAYE2618 or ABAYE3187 or ABAYE3378.

Genes: ABAYE1613, ABAYE2088, ABAYE2928, ABAYE3800, ABAYE0043, ABAYE0109, ABAYE0479, ABAYE1356, ABAYE2589, ABAYE2607, ABAYE2613, ABAYE2618, ABAYE3187, ABAYE3378, ABAYE3670